# Biotin metabolism - Burkholderia thailandensis E264
KEGG pathway bte00780
Organism: Burkholderia thailandensis E264 (Prokaryotes > Bacteria > Betaproteobacteria > Burkholderia)
Projected from a reference pathway through KEGG orthologs, so not all of it need apply to this organism.
Class: Metabolism > Metabolism of cofactors and vitamins

Biotin (vitamin H or vitamin B7) is the essential cofactor of biotin-dependent carboxylases, such as pyruvate carboxylase and acetyl-CoA carboxylase. Mammals cannot synthesize biotin, while in bacteria, fungi, and plants it is synthesized from pimelate thioester through different pathways. In E. coli and many organisms, pimelate thioester is derived from malonyl-ACP. The pathway starts with the methylation to malonyl-ACP methyl ester, followed by the fatty acid chain elongation cycle to form pimeloyl-ACP methyl ester, which is then demethylated to form pimeloyl-ACP. Pimeloyl-ACP is converted to biotin through the final four steps in the biotin bicyclic ring assembly, which are conserved among biotin-producing organisms. In B. subtilis, biotin is derived from pimeloyl-ACP formed by oxidative cleavage of long-chain acyl-ACPs. Some bacteria synthesize biotin from pimeloyl-CoA derived from pimelate. Biotin is covalently attached to biotin-dependent carboxylase by biotin protein ligase, also known as holocarboxylase synthase in mammals, to form an active holocarboxylase. After degradation of the biotinylated carboxylase into biocytin, it is further degraded by biotinidase to release free biotin, which is recycled in holocarboxylase synthesis. Biotin is catabolized by beta-oxidation of the valeric acid side chain or oxidation of sulfur in the heterocyclic ring.

Biotin biosynthesis, pimeloyl-ACP/CoA => biotin (module M00123, complete in this genome)
1. Pimeloyl-[acyl-carrier protein] => 8-Amino-7-oxononanoate. Pimeloyl-[acyl-carrier protein] + L-Alanine <=> 8-Amino-7-oxononanoate + Acyl-carrier protein + CO2 (R10124, EC 2.3.1.47). Catalysed by 8-amino-7-oxononanoate synthase: bioF (BTH_I0339).
2. New starting compound: Pimeloyl-CoA => 8-Amino-7-oxononanoate. Pimeloyl-CoA + L-Alanine <=> 8-Amino-7-oxononanoate + CoA + CO2 (R03210, EC 2.3.1.47). Catalysed by 8-amino-7-oxononanoate synthase: bioF.
3. 8-Amino-7-oxononanoate => 7,8-Diaminononanoate. S-Adenosyl-L-methionine + 8-Amino-7-oxononanoate <=> S-Adenosyl-4-methylthio-2-oxobutanoate + 7,8-Diaminononanoate (R03231, EC 2.6.1.62). Catalysed by adenosylmethionine---8-amino-7-oxononanoate aminotransferase: bioA (BTH_I0340).
4. 7,8-Diaminononanoate => Dethiobiotin. ATP + 7,8-Diaminononanoate + CO2 <=> ADP + Orthophosphate + Dethiobiotin (R03182, EC 6.3.3.3). Catalysed by dethiobiotin synthetase: BTH_I0338.
5. Dethiobiotin => Biotin. Dethiobiotin + Sulfur donor + 2 S-Adenosyl-L-methionine + 2 e- + 2 H+ <=> Biotin + 2 L-Methionine + 2 5'-Deoxyadenosine (R01078, EC 2.8.1.6). Catalysed by biotin synthase: bioB (BTH_I0337).

Pimeloyl-ACP biosynthesis, BioC-BioH pathway, malonyl-ACP => pimeloyl-ACP (module M00572, partly present)
1. Malonyl-[acyl-carrier protein] => Malonyl-[acp] methyl ester. S-Adenosyl-L-methionine + Malonyl-[acyl-carrier protein] <=> S-Adenosyl-L-homocysteine + Malonyl-[acp] methyl ester (R09543, EC 2.1.1.197). Catalysed by malonyl-CoA O-methyltransferase: BTH_I0424.
2. Malonyl-[acp] methyl ester => 3-Ketoglutaryl-[acp] methyl ester. Malonyl-[acp] methyl ester + Malonyl-[acyl-carrier protein] <=> 3-Ketoglutaryl-[acp] methyl ester + CO2 + Acyl-carrier protein (R10115, EC 2.3.1.179). Catalysed by 3-oxoacyl-[acyl-carrier-protein] synthase II: BTH_I1721.
3. 3-Ketoglutaryl-[acp] methyl ester => 3-Hydroxyglutaryl-[acp] methyl ester. 3-Ketoglutaryl-[acp] methyl ester + NADPH + H+ <=> 3-Hydroxyglutaryl-[acp] methyl ester + NADP+ (R10116, EC 1.1.1.100). Catalysed by 3-oxoacyl-[acyl-carrier protein] reductase: BTH_I0876, BTH_I1017, fabG (BTH_I1719), BTH_II0319, BTH_II1155, BTH_II1539.
4. 3-Hydroxyglutaryl-[acp] methyl ester => Enoylglutaryl-[acp] methyl ester. 3-Hydroxyglutaryl-[acp] methyl ester <=> Enoylglutaryl-[acp] methyl ester + H2O (R10117, EC 4.2.1.59). Catalysed by 3-hydroxyacyl-[acyl-carrier-protein] dehydratase: fabZ (BTH_I2038).
5. Enoylglutaryl-[acp] methyl ester => Glutaryl-[acp] methyl ester. Enoylglutaryl-[acp] methyl ester + NADPH + H+ <=> Glutaryl-[acp] methyl ester + NADP+ (R10118, EC 1.3.1.10). Catalysed by enoyl-[acyl-carrier protein] reductase I: BTH_I1977, BTH_II1698.
6. Glutaryl-[acp] methyl ester => 3-Ketopimeloyl-[acp] methyl ester. Glutaryl-[acp] methyl ester + Malonyl-[acyl-carrier protein] <=> 3-Ketopimeloyl-[acp] methyl ester + CO2 + Acyl-carrier protein (R10119, EC 2.3.1.179). Catalysed by 3-oxoacyl-[acyl-carrier-protein] synthase II: BTH_I1721.
7. 3-Ketopimeloyl-[acp] methyl ester => 3-Hydroxypimeloyl-[acp] methyl ester. 3-Ketopimeloyl-[acp] methyl ester + NADPH + H+ <=> 3-Hydroxypimeloyl-[acp] methyl ester + NADP+ (R10120, EC 1.1.1.100). Catalysed by 3-oxoacyl-[acyl-carrier protein] reductase: BTH_I0876, BTH_I1017, fabG, BTH_II0319, BTH_II1155, BTH_II1539.
8. 3-Hydroxypimeloyl-[acp] methyl ester => Enoylpimeloyl-[acp] methyl ester. 3-Hydroxypimeloyl-[acp] methyl ester <=> Enoylpimeloyl-[acp] methyl ester + H2O (R10121, EC 4.2.1.59). Catalysed by 3-hydroxyacyl-[acyl-carrier-protein] dehydratase: fabZ.
9. Enoylpimeloyl-[acp] methyl ester => Pimeloyl-[acyl-carrier protein] methyl ester. Enoylpimeloyl-[acp] methyl ester + NADPH + H+ <=> Pimeloyl-[acyl-carrier protein] methyl ester + NADP+ (R10122, EC 1.3.1.10). Catalysed by enoyl-[acyl-carrier protein] reductase I: BTH_I1977, BTH_II1698.
10. Pimeloyl-[acyl-carrier protein] methyl ester => Pimeloyl-[acyl-carrier protein]. Reaction R09725. No gene is listed for this step.

Further reactions
8-Amino-7-(carboxyamino)nonanoate => Dethiobiotin. 8-Amino-7-(carboxyamino)nonanoate + ATP <=> Dethiobiotin + ADP + Orthophosphate (R12934, EC 6.3.3.3). Catalysed by dethiobiotin synthetase: BTH_I0338.
Biotin => Biotinyl-5'-AMP. ATP + Biotin <=> Diphosphate + Biotinyl-5'-AMP (R01074, EC 6.3.4.15). Catalysed by BirA family transcriptional regulator, biotin operon repressor / biotin---[acetyl-CoA-carboxylase] ligase: BTH_I0370.
Biotinyl-5'-AMP => Holo-[carboxylase]. Biotinyl-5'-AMP + Apo-[carboxylase] <=> AMP + Holo-[carboxylase] (R05145, EC 6.3.4.15). Catalysed by BirA family transcriptional regulator, biotin operon repressor / biotin---[acetyl-CoA-carboxylase] ligase: BTH_I0370.

Modules complete in this genome
Biotin biosynthesis, pimeloyl-ACP/CoA => biotin (M00123)
